M_xanthus_model_V3_hdca (BondonMickael/M_xanthus-E_coli-Predation): beta-Alanine metabolism
Organism: an organism or community that the file does not name
4 reactions and 10 genes.
The model file names no subsystems; reactions are grouped by the subsystem or pathway that their identifiers have in BiGG, VMH, KEGG or MetaCyc, so a group may be only a fragment of its pathway.

- CoA + 3-Oxopropanoate + NAD <=> Acetyl-CoA + CO2 + NADH in the cytosol. 3-Oxopropanoate:NAD+ oxidoreductase (decarboxylating, CoA-acetylating) [c] (EC 1.2.1.27, 1.2.1.18), encoded by MXAN_0121.
- L-Aspartate + H+ <=> beta-Alanine + CO2 in the cytosol. L-aspartate 1-carboxy-lyase (beta-alanine-forming) [c] (EC 4.1.1.11, 4.1.1.15), encoded by MXAN_6830.
- beta-Alanine + 2 H+ + NADH <=> 3-Aminopropanal + H2O + NAD in the cytosol. 3-aminopropanal:NAD+ oxidoreductase [c] (EC 1.2.1.19, 1.2.1.-, 1.2.1.3, 1.2.1.5), encoded by MXAN_0625 and MXAN_6986 and MXAN_2841 and MXAN_7391 and MXAN_5040 and MXAN_0626 and MXAN_2844.
- beta-Alanine + ATP + Pantoate => AMP + H+ + PAN + PPi in the cytosol. (R)-Pantoate:beta-alanine ligase (AMP-forming) (EC 6.3.2.1), encoded by MXAN_2056.

Genes: MXAN_0121, MXAN_6830, MXAN_0625, MXAN_6986, MXAN_2841, MXAN_7391, MXAN_5040, MXAN_0626, MXAN_2844, MXAN_2056